AGORA2 Salmonella enterica subsp enterica serovar Enteritidis str CDC 2010K 1018: Starch and sucrose metabolism
Organism: Salmonella enterica subsp enterica serovar Enteritidis str CDC 2010K 1018
20 reactions and 13 genes.

reaction | equation | compartment | EC | gene rule | PMID
Amylomaltase (maltotriose) | Maltose + maltotriose => D-glucose + Maltotetraose | cytosol | 2.4.1.25 | SEEE1018_RS27425 | -
beta-glucosidase (methyl-alpha-D-glucoside) | H2O + alpha-Methyl-D-glucoside <=> D-glucose + methanol | cytosol | 3.2.1.21 | SEEE1018_RS31285 | -
beta-glucosidase | H2O + beta-Methylglucoside <=> D-glucose + methanol | cytosol | 3.2.1.21 | SEEE1018_RS31285 | -
Amylomaltase (maltotetraose) | Maltose + Maltotetraose => D-glucose + maltopentaose | cytosol | 2.4.1.25 | SEEE1018_RS27425 | -
Amylomaltase (maltopentaose) | Maltose + maltopentaose => D-glucose + Maltohexaose | cytosol | 2.4.1.25 | SEEE1018_RS27425 | -
Amylomaltase (maltohexaose) | Maltose + Maltohexaose => D-glucose + maltoheptaose | cytosol | 2.4.1.25 | SEEE1018_RS27425 | -
Maltodextrin phosphorylase (maltoheptaose) | maltoheptaose + phosphate <=> D-Glucose 1-phosphate + Maltohexaose | cytosol | 2.4.1.1 | SEEE1018_RS27420 | -
Glucose-1-phosphate cytidylyltransferase (EC 2.7.7.33) | CTP + D-Glucose 1-phosphate + H+ <=> CDPglucose + Diphosphate | cytosol | 2.7.7.33 | SEEE1018_RS28295 | -
Maltodextrin phosphorylase (maltopentaose) | maltopentaose + phosphate <=> D-Glucose 1-phosphate + Maltotetraose | cytosol | 2.4.1.1 | SEEE1018_RS27420 | -
Maltodextrin phosphorylase (maltohexaose) | Maltohexaose + phosphate <=> D-Glucose 1-phosphate + maltopentaose | cytosol | 2.4.1.1 | SEEE1018_RS27420 | -
1,4-beta-D-Glucan glucohydrolase | cellobiose + H2O => 2 D-glucose | cytosol | 3.2.1.21 | SEEE1018_RS31285 | -
glycogen synthase (ADPGlc) | ADP alpha-D-glucoside(2-) => ADP + Glycogen + H+ | cytosol | 2.4.1.21 | SEEE1018_RS27320 | -
glycogen phosphorylase | Glycogen + phosphate => D-Glucose 1-phosphate | cytosol | - | SEEE1018_RS27420 or SEEE1018_RS27325 | -
Alpha-Glucosidase | H2O + Maltose => 2 D-glucose | cytosol | 3.2.1.20 | SEEE1018_RS30240 | -
maltose-6-phosphate hydrolase | H2O + Maltose 6-phosphate => D-Glucose 6-phosphate + D-glucose | cytosol | 3.2.1.122 | - | -
alpha,alpha-trehalose-phosphate synthase (UDP-forming) | D-Glucose 6-phosphate + UDPglucose => H+ + alpha,alpha-Trehalose 6-phosphate + UDP | cytosol | 2.4.1.15 | SEEE1018_RS36600 | -
trehalose-6-phosphate hydrolase | H2O + alpha,alpha-Trehalose 6-phosphate => D-Glucose 6-phosphate + D-glucose | cytosol | 3.2.1.93 | SEEE1018_RS42125 | -
trehalose-phosphatase | H2O + alpha,alpha-Trehalose 6-phosphate => phosphate + Trehalose | cytosol | 3.1.3.12 | SEEE1018_RS36605 | -
Alpha, Alpha-Trehalase | H2O + Trehalose => 2 D-glucose | cytosol | 3.2.1.28 | SEEE1018_RS35845 or SEEE1018_RS26990 | -
maltose O-acetyltransferase | Acetyl-CoA + Maltose <=> Acetyl-maltose + CoA | cytosol | 2.3.1.79 | SEEE1018_RS29895 | -

Genes: SEEE1018_RS27425, SEEE1018_RS31285, SEEE1018_RS28295, SEEE1018_RS27420, SEEE1018_RS27325, SEEE1018_RS27320, SEEE1018_RS30240, SEEE1018_RS29895, SEEE1018_RS42125, SEEE1018_RS36605, SEEE1018_RS36600, SEEE1018_RS35845, SEEE1018_RS26990